One subsystem of output_pathwaytools_IAI1 (PaulineGHG/aucomana), a genome-scale metabolic model of an organism or community that the file does not name: 11 reactions and 17 genes.

1. putative enolase/dehydratase
   2-phospho-D-glycerate <=> H2O + phosphoenolpyruvate  (cytosol)
   Genes: (ECIAI1_4169) or (ECIAI1_2887) or (ECIAI1_1631)

2. pyruvate kinase I
   phosphoenolpyruvate + ADP + H+ => pyruvate + ATP  (cytosol)
   Genes: (ECIAI1_1728) or (ECIAI1_1927)

3. phosphoglyceromutase 1
   2-phospho-D-glycerate <=> 3-phospho-D-glycerate  (cytosol)
   Genes: (ECIAI1_0723) or (ECIAI1_3785)

4. phosphoglycerate kinase
   3-phospho-D-glycerate + ATP <=> 3-phospho-D-glyceroyl phosphate + ADP  (cytosol)
   Genes: ECIAI1_3046

5. glyceraldehyde-3-phosphate dehydrogenase C
   D-glyceraldehyde 3-phosphate + phosphate + NAD+ <=> H+ + 3-phospho-D-glyceroyl phosphate + NADH  (cytosol)
   Genes: (ECIAI1_1843) or (ECIAI1_1411)

6. phosphoglyceromutase 1
   2-phospho-D-glycerate <=> 3-phospho-D-glycerate  (cytosol)
   Genes: (ECIAI1_0723) or (ECIAI1_3785)

7. glucokinase
   D-glucopyranose + ATP => D-glucopyranose 6-phosphate + ADP + H+  (cytosol)
   Genes: ECIAI1_2454

8. glucosephosphate isomerase
   D-glucopyranose 6-phosphate <=> β-D-fructofuranose 6-phosphate  (cytosol)
   Genes: ECIAI1_4250

9. 6-phosphofructokinase II
   ATP + β-D-fructofuranose 6-phosphate => H+ + ADP + β-D-fructose 1,6-bisphosphate  (cytosol)
   Genes: (ECIAI1_1781) or (ECIAI1_4121)

10. fructose-bisphosphate aldolase class I
   β-D-fructose 1,6-bisphosphate <=> glycerone phosphate + D-glyceraldehyde 3-phosphate  (cytosol)
   Genes: (ECIAI1_2171) or (ECIAI1_3045)

11. triosephosphate isomerase
   D-glyceraldehyde 3-phosphate <=> glycerone phosphate  (cytosol)
   Genes: ECIAI1_4124

Subsystem: glycolysis III (from glucose)